One subsystem of Phenylobacterium-zucineum (paromita98/RECONSTRUCTION-OF-GENOME-SCALE-METABOLIC-MODEL), a genome-scale metabolic model of Phenylobacterium zucineum: 3 reactions and 2 genes.

1. D-Xylonolactone lactonohydrolase, EC 3.1.1.68
   H2O + D-Xylonolactone → H+ + D-Xylonate  (cytosol)
   Genes: NC_011144_1_2825348_2824491
   KEGG R02427; MetaNetX MNXR107499

2. D-Xylono-1,4-lactone lactonohydrolase, EC 3.1.1.68
   H2O + D-Xylono-1,4-lactone ⇌ H+ + D-Xylonate  (cytosol)
   Genes: NC_011144_1_2825348_2824491
   KEGG R02428; MetaNetX MNXR107500

3. D-Xylonate hydro-lyase, EC 4.2.1.82
   D-Xylonate → H2O + 2-Dehydro-3-deoxy-D-xylonate  (cytosol)
   Genes: NC_011144_1_2209947_2208301
   KEGG R02429; MetaNetX MNXR107501

Genes: NC_011144_1_2825348_2824491, NC_011144_1_2209947_2208301

Subsystem: D-xylose degradation VI